AGORA2 Campylobacter coli 2685: Drug metabolism
Organism: Campylobacter coli 2685
4 reactions and 2 genes.

1. Chloramphenicol Microbiota nitroreduction (CAP_NR)
   Chloramphenicol + H+ + NADPH ⇌ H2O + NADP+ + Nitrosochloramphenicol  (cytosol)
   Genes: 887318.3.1114.peg or 887318.3.1115.peg

2. Cytochrome Cbb3 oxidase (Ubiquinol), periplasmatic (CCOuqpp)
   4 H+ [cytosol] + 0.5 O2 [cytosol] + Ubiquinol-8 [cytosol] → H2O [cytosol] + 4 H+ [periplasm] + Ubiquinone-8 [cytosol]

3. Clonazepam Microbiota nitroreduction (CZP_NR)
   Clonazepam + 3 H+ + 3 NADPH ⇌ 7-Aminoclonazepam + 2 H2O + 3 NADP+  (cytosol)
   Genes: 887318.3.1114.peg or 887318.3.1115.peg

4. Nitrazepam Microbiota nitroreduction (NZP_NR)
   3 H+ + 3 NADPH + Nitrazepam, Benzalin, Neozepam ⇌ 7-Amino Nitrozepam + 2 H2O + 3 NADP+  (cytosol)
   Genes: 887318.3.1114.peg or 887318.3.1115.peg